Galactose metabolism in Burkholderia phymatum (strain DSM 17167 / STM815)
Subsystem of Path2Models BMID000000141710, a genome-scale metabolic model of Burkholderia phymatum (strain DSM 17167 / STM815). It holds 17 reactions and 26 genes.
The model assigns no subsystems; reactions are grouped by the KEGG pathway of their KEGG reaction, so a group may be only a fragment of its pathway. Arrows are two-way because the pipeline did not curate directions.

- alpha-D-glucose 6-phosphate(2-) <=> alpha-D-glucose 1-phosphate(2-) in the intracellular. alpha-D-Glucose 1-phosphate 1,6-phosphomutase (EC 5.4.2.10, 5.4.2.2, 5.4.2.5, 5.4.2.6, 5.4.2.8), encoded by Bphy_2267 or MetaCyc_GI4Z_2317_MONOMER.
- H(+) + diphosphate(3-) + UDP-D-glucose(2-) <=> H(+) + UTP (3-) + alpha-D-glucose 1-phosphate(2-) in the intracellular. UTP:alpha-D-glucose-1-phosphate uridylyltransferase (EC 2.7.7.9), encoded by Bphy_1077 or Bphy_1592 or MetaCyc_GI4Z_1103_MONOMER or MetaCyc_GI4Z_1632_MONOMER or MetaCyc_GI4Z_2530_MONOMER.
- alpha-D-galactose 1-phosphate(2-) + UDP-D-glucose(2-) <=> alpha-D-glucose 1-phosphate(2-) + UDP-alpha-D-galactose in the intracellular. UDP-glucose:alpha-D-galactose-1-phosphate uridylyltransferase (EC 2.7.7.12), no gene assigned.
- UDP-D-glucose(2-) <=> UDP-alpha-D-galactose in the intracellular. UDP-glucose 4-epimerase (EC 5.1.3.2), encoded by Bphy_2271 or Bphy_2291 or Bphy_2297 or Bphy_6728 or MetaCyc_GI4Z_2321_MONOMER.
- UDP-alpha-D-galactose <=> UDP-alpha-D-galactofuranose in the intracellular. UDP-D-galactopyranose furanomutase (EC 5.4.99.9), no gene assigned.
- 2 H(+) + D-tagatose 1,6-bisphosphate + UDP <=> UTP (3-) + D-tagatofuranose 6-phosphate(2-) in the intracellular. UTP:D-Tagatose 6-phosphate 1-phosphotransferase (EC 2.7.1.11), encoded by Bphy_1098.
- H(+) + D-tagatose 1,6-bisphosphate + ADP <=> ATP + D-tagatofuranose 6-phosphate(2-) in the intracellular. ATP:D-tagatose-6-phosphate 1-phosphotransferase (EC 2.7.1.11, 2.7.1.144, 2.7.1.145, 2.7.1.56), encoded by Bphy_1098.
- 2 H(+) + D-tagatose 1,6-bisphosphate + CDP <=> CTP(3-) + D-tagatofuranose 6-phosphate(2-) in the intracellular. CTP:D-Tagatose 6-phosphate 1-phosphotransferase (EC 2.7.1.11), encoded by Bphy_1098.
- 2 H(+) + D-tagatose 1,6-bisphosphate + IDP <=> ITP(3-) + D-tagatofuranose 6-phosphate(2-) in the intracellular. ITP:D-Tagatose 6-phosphate 1-phosphotransferase (EC 2.7.1.11), encoded by Bphy_1098.
- H(+) + alpha-D-glucose 6-phosphate(2-) + ADP <=> ATP + alpha-D-glucose in the intracellular. ATP:alpha-D-glucose 6-phosphotransferase (EC 2.7.1.1, 2.7.1.2), encoded by Bphy_0625 or Bphy_2399.
- H2O + alpha-D-glucose 6-phosphate(2-) <=> phosphate + alpha-D-glucose in the intracellular. alpha-D-Glucose 6-phosphate phosphohydrolase (EC 3.1.3.9), encoded by Bphy_0625 or Bphy_2399.
- pyruvate + D-glyceraldehyde 3-phosphate <=> 6-phosphonato-2-dehydro-3-deoxy-D-galactate(3-) in the intracellular. 2-dehydro-3-deoxy-D-galactonate-6-phosphate D-glyceraldehyde-3-phosphate-lyase (pyruvate-forming) (EC 4.1.2.21), encoded by Bphy_2617 or MetaCyc_GI4Z_2669_MONOMER.
- H(+) + ADP + 6-phosphonato-2-dehydro-3-deoxy-D-galactate(3-) <=> 2-dehydro-3-deoxy-D-galactonate + ATP in the intracellular. ATP:2-dehydro-3-deoxy-galactonokinase (EC 2.7.1.58), encoded by Bphy_2618 or MetaCyc_GI4Z_2670_MONOMER.
- D-galactonate <=> 2-dehydro-3-deoxy-D-galactonate + H2O in the intracellular. D-Galactonate hydro-lyase (EC 4.2.1.6), encoded by Bphy_0433 or MetaCyc_GI4Z_438_MONOMER.
- sucrose + H2O <=> beta-D-fructofuranose + D-glucopyranose in the intracellular. sucrose glucohydrolase (EC 3.2.1.10, 3.2.1.20, 3.2.1.26, 3.2.1.48), encoded by Bphy_3127 or Bphy_5238.
- H2O + N-acetyl-D-galactosamine 6-phosphate <=> acetate + D-galactosamine 6-phosphate in the intracellular. N-acetyl-D-galactosamine 6-phosphate amidohydrolase (EC 3.5.1.25), encoded by MetaCyc_GI4Z_297_MONOMER.
- H2O + galactan <=> galactan + D-galactopyranose in the intracellular. Galactan galactohydrolase (EC 3.2.1.23), encoded by Bphy_2352 or Bphy_6542.